CoA synthesis in Yersinia enterocolitica subsp palearctica 105 5Rr
Subsystem of AGORA2 Yersinia enterocolitica subsp palearctica 105 5Rr, a genome-scale metabolic model of Yersinia enterocolitica subsp palearctica 105 5Rr, version 2.01. It holds 13 reactions and 12 genes.

1. ATP:Pantothenate 4-Phosphotransferase, EC 2.7.1.33
   ATP + pantetheine <=> ADP + proton + Pantetheine 4-phosphate  (cytosol)
   Genes: 994476.3.294_7.peg

2. Phosphopantetheine Adenylyltransferase (Ec 2.7.7.3)
   ATP + proton + Pantetheine 4-phosphate => Dephospho-CoA + Diphosphate  (cytosol)
   Genes: 994476.3.67_15.peg

3. Dephospho Coenzyme A Kinase, EC 2.7.1.24
   ATP + Dephospho-CoA => ADP + Coenzyme A + proton  (cytosol)
   Genes: 994476.3.837_12.peg

4. 2 dehydropantoate formaldehyde lyase 3 methyl 2 oxobutanoate forming
   2-Dehydropantoate <=> 3-methyl-2-oxobutanoate + formaldehyde  (cytosol)
   Genes: YE105_RS01645

5. 3-methyl-2-oxobutanoate hydroxymethyltransferase, EC 2.1.2.11
   3-methyl-2-oxobutanoate + Water + 5,10-Methylenetetrahydrofolate => 2-Dehydropantoate + 5,6,7,8-Tetrahydrofolate  (cytosol)
   Genes: 994476.3.869.peg

6. 2-dehydropantoate 2-reductase, EC 1.1.1.169
   2-Dehydropantoate + proton + Nicotinamide adenine dinucleotide phosphate - reduced => Nicotinamide adenine dinucleotide phosphate + (R)-Pantoate  (cytosol)
   Genes: 994476.3.1184.peg or 994476.3.1720.peg

7. pantothenate synthase, EC 6.3.2.1
   beta-alanine + ATP + (R)-Pantoate => AMP + proton + (R)-Pantothenate + Diphosphate  (cytosol)
   Genes: 994476.3.868.peg

8. Pantothenate Kinase, EC 2.7.1.33
   ATP + (R)-Pantothenate => D-4-Phosphopantothenate + ADP + proton  (cytosol)
   Genes: 994476.3.294_7.peg

9. Phosphopantothenate-Cysteine Ligase, EC 6.3.2.-, 6.3.2.5
   D-4-Phosphopantothenate + ATP + L-cysteine => N-((R)-4-Phosphopantothenoyl)-L-cysteine + AMP + proton + Diphosphate  (cytosol)
   Genes: YE105_RS00330

10. Phosphopantothenoylcysteine Decarboxylase, EC 4.1.1.36
   N-((R)-4-Phosphopantothenoyl)-L-cysteine + proton => Carbon dioxide + Pantetheine 4-phosphate  (cytosol)
   Genes: 994476.3.62.peg

11. (R)-4-Phosphopantothenate:L-Cysteine Ligase Ec:6.3.2.5
   D-4-Phosphopantothenate + CTP + L-cysteine => N-((R)-4-Phosphopantothenoyl)-L-cysteine + CMP + proton + Diphosphate  (cytosol)
   Genes: 994476.3.62.peg

12. acyl-carrier protein synthase, EC 2.7.8.7
   apoprotein + Coenzyme A => acyl carrier protein + proton + adenosine 3,5-bismonophosphate(4-)  (cytosol)
   Genes: YE105_RS16145

13. [acyl-carrier-protein] phosphodiesterase, EC 3.1.4.14
   acyl carrier protein + Water => apoprotein + proton + Pantetheine 4-phosphate  (cytosol)
   Genes: YE105_RS05770